A KEGG organism pathway
Organism: Vibrio parahaemolyticus O1:K33 CDC_K4557 (Prokaryotes > Bacteria > other Gammaproteobacteria > Vibrio)
Derived from the reference map by orthology, which does not show that the pathway is active here.
Only part of this genome's gene assignments is listed here.

Reactions:
- 2-Hydroxy-2,4-pentadienoate => 4-Hydroxy-2-oxopentanoate. 2-Hydroxy-2,4-pentadienoate + H2O <=> 4-Hydroxy-2-oxopentanoate (R02601, EC 4.2.1.80). Catalysed by 2-keto-4-pentenoate hydratase: M636_02920.
- Acetaldehyde => Acetyl-CoA. Acetaldehyde + CoA + NAD+ <=> Acetyl-CoA + NADH + H+ (R00228, EC 1.2.1.10). Catalysed by acetaldehyde dehydrogenase / alcohol dehydrogenase: M636_11240.
- 5-Carboxymethyl-2-hydroxymuconate <=> 5-Carboxy-2-oxohept-3-enedioate (R04379, EC 5.3.3.10). Catalysed by 5-carboxymethyl-2-hydroxymuconate isomerase: M636_20575.
- 3,4-Dihydroxybenzoate => 3-Carboxy-cis,cis-muconate. 3,4-Dihydroxybenzoate + Oxygen <=> 3-Carboxy-cis,cis-muconate (R01631, EC 1.13.11.3). Catalysed by protocatechuate 3,4-dioxygenase, beta subunit: M636_02415.
- 2-Carboxy-2,5-dihydro-5-oxofuran-2-acetate => 2-Oxo-2,3-dihydrofuran-5-acetate. 2-Carboxy-2,5-dihydro-5-oxofuran-2-acetate <=> 2-Oxo-2,3-dihydrofuran-5-acetate + CO2 (R03470, EC 4.1.1.44). Catalysed by 4-carboxymuconolactone decarboxylase: M636_05085.
- Phenol => 4-Hydroxybenzoate. 4-Hydroxybenzoate <=> Phenol + CO2 (R01238, EC 4.1.1.61). Catalysed by flavin prenyltransferase: M636_20180.
- 1-Hydroxymethylnaphthalene => 1-Naphthaldehyde. 1-Hydroxymethylnaphthalene + NAD+ <=> 1-Naphthaldehyde + NADH + H+ (R06917, EC 1.1.1.1). Catalysed by S-(hydroxymethyl)glutathione dehydrogenase / alcohol dehydrogenase: M636_07835; acetaldehyde dehydrogenase / alcohol dehydrogenase: M636_11240; alcohol dehydrogenase: M636_02050.
- (2-Naphthyl)methanol => 2-Naphthaldehyde. (2-Naphthyl)methanol + NAD+ <=> 2-Naphthaldehyde + NADH + H+ (R06927, EC 1.1.1.1). Catalysed by S-(hydroxymethyl)glutathione dehydrogenase / alcohol dehydrogenase: M636_07835; acetaldehyde dehydrogenase / alcohol dehydrogenase: M636_11240; alcohol dehydrogenase: M636_02050.

This pathway is Degradation of aromatic compounds - Vibrio parahaemolyticus O1:K33 CDC_K4557.
KEGG pathway vpk01220
Class: Pathway map
